AGORA2 Salmonella enterica subsp enterica serovar Enteritidis str CDC 2010K 1565: Valine, leucine, and isoleucine metabolism
Organism: Salmonella enterica subsp enterica serovar Enteritidis str CDC 2010K 1565
31 reactions and 33 genes.

1. acyl-CoA dehydrogenase (Isobutiryl-CoA) (ACOADH2), EC 1.3.8.1
   2 isobutyryl-CoA(4-) + O2 -> 2 2-Methylprop-2-enoyl-CoA + 2 H2O  (cytosol)
   Genes: SEEE1565_RS43755
   MetaNetX MNXR428

2. 2-Methylpropanoyl-coa[c]:(acceptor) 2,3-oxidoreductase (IBCOAMPO), EC 1.3.8.1, 1.3.8.7, 1.3.99.12
   FAD + isobutyryl-CoA(4-) <-> 2-Methylprop-2-enoyl-CoA + FADH2  (cytosol)
   Genes: SEEE1565_RS39375
   MetaNetX MNXR81485

3. dihydroxy-acid dehydratase (2,3-dihydroxy-3-methylbutanoate) (DHAD1), EC 4.2.1.9
   (R)-2,3-Dihydroxy-3-methylbutanoate -> 3-methyl-2-oxobutanoate + H2O  (cytosol)
   Genes: 886719.3.2894.peg or 886719.3.3499.peg
   MetaNetX MNXR68691

4. 3-methyl-2-oxobutanoate synthase (3MOBS), EC 2.3.3.13, 4.1.3.12
   3-Carboxy-3-hydroxy-4-methylpentanoate + CoA + H+ <-> 3-methyl-2-oxobutanoate + Acetyl-CoA + H2O  (cytosol)
   Genes: 886719.3.2062.peg
   MetaNetX MNXR3135

5. Valine Transaminase (VALTA), EC 2.6.1.42, 2.6.1.6
   2-Oxoglutarate + L-valine <-> 3-methyl-2-oxobutanoate + L-glutamate  (cytosol)
   Genes: 886719.3.2895_18.peg
   KEGG R01214; MetaNetX MNXR96230

6. Valine-pyruvate aminotransferase, reversible (VPAMTr), EC 2.6.1.66
   Pyruvate + L-valine <-> 3-methyl-2-oxobutanoate + L-alanine  (cytosol)
   Genes: 886719.3.3648.peg
   MetaNetX MNXR5342

7. Isoleucine Transaminase (ILETA), EC 2.6.1.42
   2-Oxoglutarate + L-isoleucine <-> 3-methyl-2-oxopentanoate + L-glutamate  (cytosol)
   Genes: 886719.3.2895_18.peg
   Rhea 24804; KEGG R02199; MetaNetX MNXR96228

8. 2-oxoisovalerate dehydrogenase (acylating; 3-methyl-2-oxopentanoate) (OIVD3), EC 1.2.1.25
   3-methyl-2-oxopentanoate + CoA + NAD+ -> 2-methylbutanoyl-CoA(4-) + CO2 + NADH  (cytosol)
   MetaNetX MNXR79602

9. (S)-2-methylbutanoyl-coa[c]:acceptor 2,3-oxidoreductase (2MECOAOX), EC 1.3.8.1, 1.3.8.7, 1.3.99.12
   2-methylbutanoyl-CoA(4-) + FAD <-> 2-methylcrotonoyl-CoA(4-) + FADH2  (cytosol)
   Genes: SEEE1565_RS39375
   MetaNetX MNXR81481

10. (S)-2-methylbutanoyl-CoA:oxygen 2,3-oxidoreductase (ACOAD20), EC 1.3.8.1
   2 2-methylbutanoyl-CoA(4-) + O2 -> 2 2-methylcrotonoyl-CoA(4-) + 2 H2O  (cytosol)
   Genes: SEEE1565_RS43755
   MetaNetX MNXR79601

11. Leucine Transaminase (LEUTA), EC 2.6.1.42, 2.6.1.6, 2.6.1.67
   2-Oxoglutarate + L-leucine <-> 4-methyl-2-oxopentanoate + L-glutamate  (cytosol)
   Genes: 886719.3.2895_18.peg
   Rhea 18324; KEGG R01090; MetaNetX MNXR96229

12. 2-oxoisovalerate dehydrogenase (acylating; 4-methyl-2-oxopentaoate) (OIVD1r), EC 1.2.1.25
   4-methyl-2-oxopentanoate + CoA + NAD+ <-> CO2 + Isovaleryl-CoA + NADH  (cytosol)
   MetaNetX MNXR3955

13. 3 hydroxyisobutyrate dehydrogenase (HIBD), EC 1.1.1.31
   3-hydroxy-2-methylpropanoate + NAD+ -> 2-methyl-3-oxopropanoate + H+ + NADH  (cytosol)
   Genes: SEEE1565_RS45560 or SEEE1565_RS28565
   MetaNetX MNXR2960

14. (2R,3S)-3-methylmalate:NAD+ oxidoreductase (IPMD2)
   D-erythro-3-Methylmalate + NAD+ -> 2-Oxobutanoate + CO2 + NADH  (cytosol)
   Genes: 886719.3.2061.peg

15. (S)-2-Aceto-2-hydroxybutanoate pyruvate-lyase (carboxylating) (ACHBPL), EC 2.2.1.6
   2-Oxobutanoate + Hydroxy ethyl Thiamin diphosphate <-> (S)-2-Aceto-2-hydroxybutanoate + Thiamine diphosphate  (cytosol)
   Genes: 886719.3.2064_6.peg or 886719.3.2065_7.peg or 886719.3.2896_7.peg or 886719.3.2897_6.peg or 886719.3.73_7.peg or 886719.3.74_6.peg
   MetaNetX MNXR79679

16. (S)-2-Aceto-2-hydroxybutanoate isomerase (2AHBUTI), EC 1.1.1.86, 5.4.99.3
   (S)-2-Aceto-2-hydroxybutanoate <-> (R)-3-Hydroxy-3-methyl-2-oxopentanoate  (cytosol)
   Genes: SEEE1565_RS37460
   MetaNetX MNXR76597

17. (R)-2,3-Dihydroxy-3-methylpentanoate:NADP+ oxidoreductase (23DHMPO), EC 1.1.1.86
   (R)-2,3-Dihydroxy-3-methylpentanoate + NADP+ <-> (R)-3-Hydroxy-3-methyl-2-oxopentanoate + H+ + NADPH  (cytosol)
   Genes: SEEE1565_RS37460
   MetaNetX MNXR83171

18. ketol-acid reductoisomerase (2-Acetolactate) (KARA2), EC 1.1.1.86
   (S)-2-Aceto-2-hydroxybutanoate + H+ + NADPH <-> (R)-2,3-Dihydroxy-3-methylpentanoate + NADP+  (cytosol)
   Genes: 886719.3.2889.peg

19. Dihydroxy-acid dehydratase (2,3-dihydroxy-3-methylpentanoate) (DHAD2), EC 4.2.1.9
   (R)-2,3-Dihydroxy-3-methylpentanoate -> 3-methyl-2-oxopentanoate + H2O  (cytosol)
   Genes: 886719.3.2894.peg or 886719.3.3499.peg
   MetaNetX MNXR79704

20. pyruvatethiamin diphosphate acetaldehydetransferase (ACLS_a), EC 2.2.1.6
   H+ + Pyruvate + Thiamine diphosphate -> CO2 + Hydroxy ethyl Thiamin diphosphate  (cytosol)
   Genes: SEEE1565_RS28455 or ((SEEE1565_RS33555 or SEEE1565_RS37500 or SEEE1565_RS24290) and (SEEE1565_RS33560 or SEEE1565_RS24285 or SEEE1565_RS37495)) or SEEE1565_RS33745
   MetaNetX MNXR73600

21. 2-Acetolactate pyruvate-lyase (carboxylating) (ACLS_b), EC 2.2.1.6
   (S)-2-Acetolactate + Thiamine diphosphate <-> Hydroxy ethyl Thiamin diphosphate + Pyruvate  (cytosol)
   Genes: 886719.3.2064_6.peg or 886719.3.2065_7.peg or 886719.3.2896_7.peg or 886719.3.2897_6.peg or 886719.3.73_7.peg or 886719.3.74_6.peg
   MetaNetX MNXR70454

22. Lipoamide synthase (LPAMS), EC 1.2.4.1
   S-Acetyldihydrolipoamide + Thiamine diphosphate -> Hydroxy ethyl Thiamin diphosphate + lipoamide  (cytosol)
   Genes: SEEE1565_RS33745
   MetaNetX MNXR79609

23. 3-isopropylmalate dehydrogenase (EC 1.1.1.85) (IPMDr)
   3-Carboxy-2-hydroxy-4-methylpentanoate + NAD+ <-> 3-Carboxy-4-methyl-2-oxopentanoate + H+ + NADH  (cytosol)
   Genes: 886719.3.2061.peg
   MetaNetX MNXR3132

24. 2-Oxo-4-methyl-3-carboxypentanoate decarboxylation (OMCDC), EC 1.1.1.85
   3-Carboxy-4-methyl-2-oxopentanoate + H+ -> 4-methyl-2-oxopentanoate + CO2  (cytosol)
   MetaNetX MNXR3962

25. 3-isopropylmalate dehydratase (IPPMIa), EC 4.2.1.33
   3-Carboxy-2-hydroxy-4-methylpentanoate <-> 2-Isopropylmaleate + H2O  (cytosol)
   Genes: 886719.3.2059_16.peg or 886719.3.2060_15.peg or 886719.3.4274_15.peg or 886719.3.4275_16.peg
   MetaNetX MNXR3134

26. 2-isopropylmalate hydratase (IPPMIb), EC 4.2.1.33
   2-Isopropylmaleate + H2O <-> 3-Carboxy-3-hydroxy-4-methylpentanoate  (cytosol)
   Genes: 886719.3.2059_16.peg or 886719.3.2060_15.peg or 886719.3.4274_15.peg or 886719.3.4275_16.peg
   MetaNetX MNXR3133

27. ketol-acid reductoisomerase (2,3-dihydroxy-3-methylbutanoate) (KARA1), EC 1.1.1.86
   (R)-2,3-Dihydroxy-3-methylbutanoate + NADP+ <-> (S)-2-Acetolactate + H+ + NADPH  (cytosol)
   Genes: 886719.3.2889.peg
   MetaNetX MNXR69294

28. (S)-2-Acetolactate isomerase (ALACI), EC 5.4.99.3, 1.1.1.86
   (S)-2-Acetolactate <-> 2-Oxo-3-hydroxyisovalerate  (cytosol)
   Genes: 886719.3.2889.peg
   MetaNetX MNXR74397

29. ketol-acid reductoisomerase (2,3-dihydroxy-3-methylbutanoate) (KARA3), EC 1.1.1.86
   (R)-2,3-Dihydroxy-3-methylbutanoate + NADP+ <-> 2-Oxo-3-hydroxyisovalerate + H+ + NADPH  (cytosol)
   Genes: 886719.3.2889.peg
   MetaNetX MNXR74267

30. 2-Methylacetyl-CoA thiolase (MACCOAT), EC 2.3.1.16
   2-methylacetoacetyl-CoA(4-) + CoA -> Acetyl-CoA + Propanoyl-CoA  (cytosol)
   Genes: SEEE1565_RS45565 or SEEE1565_RS28560
   MetaNetX MNXR342

31. methylmalonate-semialdehyde dehydrogenase (propanol) (MMSAD2), EC 1.2.1.27
   CoA + NAD+ + Propanal -> H+ + NADH + Propanoyl-CoA  (cytosol)
   Genes: SEEE1565_RS25705
   MetaNetX MNXR3606

Genes: SEEE1565_RS37460, SEEE1565_RS39375, 886719.3.2062.peg, 886719.3.2064_6.peg, 886719.3.2065_7.peg, 886719.3.2896_7.peg, 886719.3.2897_6.peg, 886719.3.73_7.peg, 886719.3.74_6.peg, SEEE1565_RS28455, SEEE1565_RS33555, SEEE1565_RS37500, SEEE1565_RS24290, SEEE1565_RS33560, SEEE1565_RS24285, SEEE1565_RS37495, SEEE1565_RS33745, SEEE1565_RS43755, 886719.3.2889.peg, 886719.3.2894.peg, 886719.3.3499.peg, SEEE1565_RS45560, SEEE1565_RS28565, 886719.3.2895_18.peg, 886719.3.2061.peg, 886719.3.2059_16.peg, 886719.3.2060_15.peg, 886719.3.4274_15.peg, 886719.3.4275_16.peg, SEEE1565_RS45565, SEEE1565_RS28560, SEEE1565_RS25705, 886719.3.3648.peg